One subsystem of bg11-EX_photon_e478.046-control_2h_30Context_Model (extrevaro/e-merlin), a genome-scale metabolic model of an organism or community that the file does not name: 10 reactions and 2 genes.
The model file names no subsystems; reactions are grouped by the subsystem or pathway that their identifiers have in BiGG, VMH, KEGG or MetaCyc, so a group may be only a fragment of its pathway.

1. UDP-6-sulfo-6-deoxyglucose sulfohydrolase, EC 3.13.1.1
   H+ + UDPglucose + Sulfite → H2O + UDP-6-sulfoquinovose  (cytosol)
   Genes: SGL_RS04850

2. Sulfoquinovosyltransferase  (n-C16 0)
   H2O + 1,2-Diacyl-sn-glycerol (dihexadecanoyl, n-C16:0) + UDP-6-sulfoquinovose → H+ + UDP C9H11N2O12P2 + Sulfoquinovosyldiacylglycerol (n-C16 0)  (cytosol)
   Genes: SGL_RS12975

3. Sulfoquinovosyltransferase  (n-C16 1)
   H2O + 1,2-Diacyl-sn-glycerol (dihexadec-9-enoyl, n-C16:1) + UDP-6-sulfoquinovose → H+ + UDP C9H11N2O12P2 + Sulfoquinovosyldiacylglycerol (n-C16 1)  (cytosol)
   Genes: SGL_RS12975

4. Sulfoquinovosyltransferase  (n-C18 3)
   H2O + 1,2-Diacyl-sn-glycerol (dioctadec-6-9-12-trienoyl, n-C18 3) + UDP-6-sulfoquinovose → H+ + UDP C9H11N2O12P2 + Sulfoquinovosyldiacylglycerol (n-C18 3)  (cytosol)
   Genes: SGL_RS12975

5. Sulfoquinovosyltransferase  (n-C18 0)
   H2O + 1,2-Diacyl-sn-glycerol (dioctadecanoyl, n-C18:0) + UDP-6-sulfoquinovose → H+ + UDP C9H11N2O12P2 + Sulfoquinovosyldiacylglycerol (n-C18 0)  (cytosol)
   Genes: SGL_RS12975

6. Sulfoquinovosyltransferase  (n-C18 1)
   H2O + 1,2-Diacyl-sn-glycerol (dioctadec-11-enoyl, n-C18:1) + UDP-6-sulfoquinovose → H+ + UDP C9H11N2O12P2 + Sulfoquinovosyldiacylglycerol (n-C18 1)  (cytosol)
   Genes: SGL_RS12975

7. Sulfoquinovosyltransferase  (n-C18 1)
   H2O + 1,2-Diacyl-sn-glycerol (dioctadec-9-enoyl, n-C18 1) + UDP-6-sulfoquinovose → H+ + UDP C9H11N2O12P2 + Sulfoquinovosyldiacylglycerol (n-C18 1)  (cytosol)
   Genes: SGL_RS12975

8. Sulfoquinovosyltransferase  (n-C18 2)
   H2O + 1,2-Diacyl-sn-glycerol (dioctadec-9-12-dienoyl, n-C18 2) + UDP-6-sulfoquinovose → H+ + UDP C9H11N2O12P2 + Sulfoquinovosyldiacylglycerol (n-C18 2)  (cytosol)
   Genes: SGL_RS12975

9. Sulfoquinovosyltransferase  (n-C18 3)
   H2O + 1,2-Diacyl-sn-glycerol (dioctadec-9-12-15-trienoyl, n-C18 3) + UDP-6-sulfoquinovose → H+ + UDP C9H11N2O12P2 + Sulfoquinovosyldiacylglycerol (n-C18 3)  (cytosol)
   Genes: SGL_RS12975

10. Sulfoquinovosyltransferase  (n-C18 4)
   H2O + 1,2-Diacyl-sn-glycerol (dioctadec-6-9-12-15-tetraenoyl, n-C18 4) + UDP-6-sulfoquinovose → H+ + UDP C9H11N2O12P2 + Sulfoquinovosyldiacylglycerol (n-C18 4)  (cytosol)
   Genes: SGL_RS12975

Genes: SGL_RS12975, SGL_RS04850

Subsystem: Sulfolipid Biosynthesis